One subsystem of Path2Models BMID000000141469, a genome-scale metabolic model of Streptococcus mutans serotype c (strain ATCC 700610 / UA159): 82 reactions and 88 genes.
The model assigns no subsystems; reactions are grouped by the KEGG pathway of their KEGG reaction, so a group may be only a fragment of its pathway. Arrows are two-way because the pipeline did not curate directions.

1. ATP:pyruvate 2-O-phosphotransferase, EC 2.7.1.40
   pyruvate + ATP ⇌ H(+) + ADP + phosphoenolpyruvate  (intracellular)
   Genes: SMU_1190 or MetaCyc_GC7Z_1129_MONOMER

2. GTP:pyruvate 2-O-phosphotransferase, EC 2.7.1.40
   H(+) + pyruvate + GTP ⇌ H(+) + GDP(2-) + phosphoenolpyruvate  (intracellular)
   Genes: SMU_1190

3. 2'-Deoxyguanosine 5'-diphosphate:oxidized-thioredoxin 2'-oxidoreductase, EC 1.17.4.1
   thioredoxin + GDP(2-) ⇌ thioredoxin disulfide + H2O + dGDP  (intracellular)
   Genes: SMU_667 or SMU_668c or MetaCyc_GC7Z_942_MONOMER

4. ATP:dGMP phosphotransferase, EC 2.7.4.12, 2.7.4.8
   dGDP + ADP ⇌ ATP + dGMP(2-)  (intracellular)
   Genes: SMU_478

5. 2'-Deoxyguanosine 5'-triphosphate diphosphohydrolase, EC 3.5.4.25, 3.6.1.-, 3.6.1.19, 3.6.1.23, 3.6.1.55, 3.6.1.56
   H2O + dGTP(3-) ⇌ H(+) + diphosphate(3-) + dGMP(2-)  (intracellular)
   Genes: SMU_1717c

6. 5-phosphoribosylamine:diphosphate phospho-alpha-D-ribosyltransferase (glutamate-amidating), EC 2.4.2.14
   H2O + L-glutamine zwitterion + 5-phosphoribosyl diphosphate ⇌ diphosphate(3-) + 5-phosphonato-D-ribosylaminium(1-) + L-glutamate  (intracellular)
   Genes: SMU_32 or MetaCyc_GC7Z_49_MONOMER

7. Xanthosine-5'-phosphate:L-glutamine amido-ligase (AMP-forming), EC 6.3.4.1, 6.3.5.2
   H2O + 5'-xanthylate(2-) + ATP + L-glutamine zwitterion ⇌ 2 H(+) + diphosphate(3-) + GMP(3-) + AMP + L-glutamate  (intracellular)
   Genes: SMU_1066 or SMU_1228c or MetaCyc_GC7Z_1014_MONOMER or MetaCyc_GC7Z_1166_MONOMER

8. 5'-Phosphoribosylformylglycinamide:L-glutamine amido-ligase (ADP-forming), EC 6.3.5.3
   H2O + ATP + L-glutamine zwitterion + N(2)-formyl-N(1)-(5-phospho-D-ribosyl)glycinamide(2-) ⇌ H(+) + 2-(Formamido)-N1-(5-prime-phosphoribosyl)acetamidine + ADP + L-glutamate + phosphate  (intracellular)
   Genes: SMU_30 or MetaCyc_GC7Z_47_MONOMER

9. 2-(Formamido)-N1-(5-phosphoribosyl)acetamidine cyclo-ligase (ADP-forming), EC 6.3.3.1
   H(+) + ATP + 2-(Formamido)-N1-(5-prime-phosphoribosyl)acetamidine ⇌ H(+) + 5-amino-1-(5-phosphonato-D-ribosyl)imidazol-3-ium + ADP + phosphate  (intracellular)
   Genes: SMU_34 or MetaCyc_GC7Z_51_MONOMER

10. 5-amino-1-(5-phospho-D-ribosyl)imidazole:carbon-dioxide ligase (ADP-forming), EC 6.3.4.18
   2 H(+) + 5-carboxylatoamino-1-(5-O-phosphonato-D-ribosyl)imidazole(3-) + ADP + phosphate ⇌ ATP + 5-amino-1-(5-phosphonato-D-ribosyl)imidazol-3-ium + bicarbonate  (intracellular)
   Genes: SMU_51 or MetaCyc_GC7Z_68_MONOMER

11. 1-(5-phospho-D-ribosyl)-5-amino-4-imidazolecarboxylate carboxy-lyase, EC 4.1.1.21
   2 H(+) + 5-amino-1-(5-phosphonato-D-ribosyl)imidazole-4-carboxylate ⇌ CO(2) + 5-amino-1-(5-phosphonato-D-ribosyl)imidazol-3-ium  (intracellular)
   Genes: MetaCyc_GC7Z_67_MONOMER or MetaCyc_GC7Z_68_MONOMER

12. ATP:carbamate phosphotransferase, EC 2.7.2.2
   2 H(+) + carbamoyl phosphate(2-) + ADP ⇌ CO(2) + NH4(+) + ATP  (intracellular)
   Genes: SMU_265 or MetaCyc_GC7Z_280_MONOMER

13. R04732, EC 4.1.1.-
   H(+) + CO(2) + 4-aminoimidazole ⇌ H(+) + 5-Amino-4-imidazole carboxylate  (intracellular)

14. R04857, EC 3.5.3.-
   H(+) + H(+) + H2O + 4-ureido-5-imidazole carboxylate ⇌ CO(2) + NH4(+) + 5-Amino-4-imidazole carboxylate  (intracellular)

15. Deoxyadenosine aminohydrolase, EC 3.5.4.17, 3.5.4.4
   H(+) + H2O + 2'-deoxyadenosine ⇌ NH4(+) + 2'-deoxyinosine  (intracellular)
   Genes: SMU_1295 or MetaCyc_GC7Z_1226_MONOMER

16. Deoxyinosine:orthophosphate ribosyltransferase, EC 2.4.2.1, 2.4.2.4
   hypoxanthine + 2-deoxy-alpha-D-ribose 1-phosphate(2-) ⇌ phosphate + 2'-deoxyinosine  (intracellular)
   Genes: SMU_1227 or SMU_1229 or MetaCyc_GC7Z_2006_MONOMER

17. Adenosine aminohydrolase, EC 3.5.4.4
   H(+) + H2O + adenosine ⇌ NH4(+) + inosine  (intracellular)
   Genes: SMU_1295 or MetaCyc_GC7Z_1226_MONOMER

18. inosine:phosphate alpha-D-ribosyltransferase, EC 2.4.2.1, 2.4.2.15, 2.4.2.44
   hypoxanthine + alpha-D-ribose 1-phosphate(2-) ⇌ inosine + phosphate  (intracellular)
   Genes: SMU_1227 or SMU_1229 or MetaCyc_GC7Z_2006_MONOMER

19. Inosine 5'-monophosphate phosphohydrolase, EC 3.1.3.1, 3.1.3.31, 3.1.3.5
   inosine + phosphate ⇌ IMP(2-) + H2O  (intracellular)
   Genes: MetaCyc_GC7Z_1151_MONOMER

20. IMP:L-aspartate ligase (GDP-forming), EC 6.3.4.4
   H(+) + IMP(2-) + L-aspartate(1-) + GTP ⇌ 2 H(+) + GDP(2-) + N(6)-(1,2-dicarboxylatoethyl)-AMP(4-) + phosphate  (intracellular)
   Genes: SMU_268 or MetaCyc_GC7Z_282_MONOMER

21. N6-(1,2-dicarboxyethyl)AMP AMP-lyase (fumarate-forming), EC 4.3.2.2
   AMP + fumarate(2-) ⇌ N(6)-(1,2-dicarboxylatoethyl)-AMP(4-)  (intracellular)
   Genes: SMU_59 or MetaCyc_GC7Z_75_MONOMER

22. ATP:GMP phosphotransferase, EC 2.7.4.8
   H(+) + GMP(3-) + ATP ⇌ GDP(2-) + ADP  (intracellular)
   Genes: SMU_478 or MetaCyc_GC7Z_474_MONOMER

23. polyribonucleotide:phosphate guanylyltransferase, EC 2.7.7.8
   A 3'-phosphopolynucleotide + phosphate ⇌ GDP(2-) + A 3'-phosphopolynucleotide  (intracellular)
   Genes: SMU_155

24. polyribonucleotide:phosphate adenylyltransferase, EC 2.7.7.8
   A 3'-phosphopolynucleotide + phosphate ⇌ A 3'-phosphopolynucleotide + ADP  (intracellular)
   Genes: SMU_155

25. ATP:polynucleotide adenylyltransferase, EC 2.7.7.19, 2.7.7.48, 2.7.7.6
   ATP + A 3'-phosphopolynucleotide ⇌ diphosphate(3-) + A 3'-phosphopolynucleotide  (intracellular)
   Genes: SMU_1989 or SMU_1990 or SMU_2001 or SMU_479 or SMU_96

26. GTP:RNA guanylyltransferase (DNA-directed), EC 2.7.7.48, 2.7.7.6
   A 3'-phosphopolynucleotide + GTP ⇌ diphosphate(3-) + A 3'-phosphopolynucleotide  (intracellular)
   Genes: SMU_1989 or SMU_1990 or SMU_2001 or SMU_479 or SMU_96

27. Deoxyadenosine 5'-triphosphate:DNA deoxynucleotidyltransferase (DNA-directed), EC 2.7.7.7
   diphosphate(3-) + DNA ⇌ dATP + DNA  (intracellular)
   Genes: SMU_02 or SMU_1192 or SMU_123 or SMU_1581 or SMU_1662 or SMU_297 or SMU_628

28. 2'-Deoxyadenosine 5'-triphosphate:oxydized-thioredoxin 2'-oxidoreductase, EC 1.17.4.2
   thioredoxin + ATP ⇌ thioredoxin disulfide + H2O + dATP  (intracellular)
   Genes: SMU_2074

29. dATP:pyruvate 2-O-phosphotransferase, EC 2.7.1.40
   pyruvate + dATP ⇌ H(+) + dADP + phosphoenolpyruvate  (intracellular)
   Genes: SMU_1190

30. 2'-Deoxyadenosine 5'-diphosphate:oxidized-thioredoxin 2'-oxidoreductase, EC 1.17.4.1
   thioredoxin + ADP ⇌ thioredoxin disulfide + H2O + dADP  (intracellular)
   Genes: SMU_667 or SMU_668c or MetaCyc_GC7Z_942_MONOMER or MetaCyc_GC7Z_651_MONOMER or MetaCyc_GC7Z_652_MONOMER

31. ATP:dAMP phosphotransferase, EC 2.7.4.11, 2.7.4.3
   dADP + ADP ⇌ ATP + dAMP  (intracellular)
   Genes: SMU_2005

32. ATP:dADP phosphotransferase, EC 2.7.4.6
   ATP + dADP ⇌ dATP + ADP  (intracellular)
   Genes: SMU_1190

33. 2'-Deoxyguanosine 5'-triphosphate:oxydized-thioredoxin 2'-oxidoreductase, EC 1.17.4.2
   thioredoxin + GTP ⇌ thioredoxin disulfide + H2O + dGTP(3-)  (intracellular)
   Genes: SMU_2074

34. Deoxyguanosine 5'-triphosphate:DNA deoxynucleotidyltransferase (DNA-directed), EC 2.7.7.7
   diphosphate(3-) + DNA ⇌ dGTP(3-) + DNA  (intracellular)
   Genes: SMU_02 or SMU_1192 or SMU_123 or SMU_1581 or SMU_1662 or SMU_297 or SMU_628

35. dGTP:pyruvate 2-O-phosphotransferase, EC 2.7.1.40
   pyruvate + dGTP(3-) ⇌ H(+) + dGDP + phosphoenolpyruvate  (intracellular)
   Genes: SMU_1190

36. ATP:dGDP phosphotransferase, EC 2.7.4.6
   H(+) + ATP + dGDP ⇌ dGTP(3-) + ADP  (intracellular)
   Genes: SMU_1190

37. AMP:diphosphate phospho-D-ribosyltransferase, EC 2.4.2.7, 2.4.2.8
   adenine + 5-phosphoribosyl diphosphate ⇌ diphosphate(3-) + AMP  (intracellular)
   Genes: SMU_1467 or MetaCyc_GC7Z_1380_MONOMER

38. Xanthosine-5'-phosphate:ammonia ligase (AMP-forming), EC 6.3.4.1, 6.3.5.2
   2 H(+) + diphosphate(3-) + GMP(3-) + AMP ⇌ NH4(+) + 5'-xanthylate(2-) + ATP  (intracellular)
   Genes: SMU_1066 or SMU_1228c or MetaCyc_GC7Z_1014_MONOMER

39. Guanine aminohydrolase, EC 3.5.4.3
   H(+) + H2O + guanine ⇌ NH4(+) + 9H-xanthine  (intracellular)

40. Xanthosine:orthophosphate ribosyltransferase, EC 2.4.2.-, 2.4.2.1
   9H-xanthine + alpha-D-ribose 1-phosphate(2-) ⇌ xanthosine + phosphate  (intracellular)
   Genes: SMU_1227 or SMU_1229 or MetaCyc_GC7Z_2006_MONOMER or MetaCyc_GC7Z_463_MONOMER or MetaCyc_GC7Z_1165_MONOMER or MetaCyc_GC7Z_1167_MONOMER

41. Xanthosine 5'-phosphate phosphohydrolase, EC 3.1.3.5
   H2O + 5'-xanthylate(2-) ⇌ xanthosine + phosphate  (intracellular)
   Genes: MetaCyc_GC7Z_1151_MONOMER

42. XMP:pyrophosphate phosphoribosyltransferase, EC 2.4.2.22, 2.4.2.8
   9H-xanthine + 5-phosphoribosyl diphosphate ⇌ diphosphate(3-) + 5'-xanthylate(2-)  (intracellular)
   Genes: SMU_14

43. IMP:diphosphate phospho-D-ribosyltransferase, EC 2.4.2.8
   hypoxanthine + 5-phosphoribosyl diphosphate ⇌ diphosphate(3-) + IMP(2-)  (intracellular)
   Genes: SMU_14 or MetaCyc_GC7Z_12_MONOMER

44. IMP:NAD+ oxidoreductase, EC 1.1.1.205
   H(+) + NADH(2-) + 5'-xanthylate(2-) ⇌ IMP(2-) + H2O + NAD(+)  (intracellular)
   Genes: SMU_2157 or MetaCyc_GC7Z_2032_MONOMER

45. Inosine 5'-triphosphate pyrophosphohydrolase, EC 3.6.1.-, 3.6.1.19, 3.6.1.8
   H2O + ITP(3-) ⇌ H(+) + diphosphate(3-) + IMP(2-)  (intracellular)
   Genes: SMU_1717c

46. IMP 1,2-hydrolase (decyclizing), EC 2.1.2.3, 3.5.4.10
   IMP(2-) + H2O ⇌ 5-formamido-1-(5-phospho-D-ribosyl)imidazole-4-carboxamide(2-)  (intracellular)
   Genes: SMU_37 or MetaCyc_GC7Z_54_MONOMER

47. 10-Formyltetrahydrofolate:5'-phosphoribosyl-5-amino-4-imidazolecarboxamide formyltransferase, EC 2.1.2.3
   10-formyltetrahydrofolate(2-) + 5-amino-1-(5-phospho-D-ribosyl)imidazole-4-carboxamide(2-) ⇌ 5-formamido-1-(5-phospho-D-ribosyl)imidazole-4-carboxamide(2-) + (6S)-5,6,7,8-tetrahydrofolate  (intracellular)
   Genes: SMU_37 or SMU_1073 or SMU_35 or MetaCyc_GC7Z_54_MONOMER

48. 5-formaminoimidazole-4-carboxamide-1-beta-D-ribofuranosyl 5'-monophosphate synthetase, EC 6.3.4.-
   ATP + 5-amino-1-(5-phospho-D-ribosyl)imidazole-4-carboxamide(2-) + formate ⇌ 5-formamido-1-(5-phospho-D-ribosyl)imidazole-4-carboxamide(2-) + ADP + phosphate  (intracellular)
   Genes: SMU_37

49. 10-Formyltetrahydrofolate:5'-phosphoribosylglycinamide formyltransferase, EC 2.1.2.2
   H(+) + N(2)-formyl-N(1)-(5-phospho-D-ribosyl)glycinamide(2-) + (6S)-5,6,7,8-tetrahydrofolate ⇌ 10-formyltetrahydrofolate(2-) + N(1)-(5-phospho-D-ribosyl)glycinamide(1-)  (intracellular)
   Genes: SMU_35 or SMU_1073 or SMU_37 or MetaCyc_GC7Z_52_MONOMER

50. 5-Phospho-D-ribosylamine:glycine ligase (ADP-forming), EC 6.3.4.13
   H(+) + N(1)-(5-phospho-D-ribosyl)glycinamide(1-) + ADP + phosphate ⇌ glycine + ATP + 5-phosphonato-D-ribosylaminium(1-)  (intracellular)
   Genes: SMU_48 or MetaCyc_GC7Z_65_MONOMER

51. 5-Formiminotetrahydrofolate:glycine N-formiminotransferase, EC 2.1.2.4
   glycine + 5-formimidoyltetrahydrofolate(2-) ⇌ N-formimidoylglycine zwitterion + (6S)-5,6,7,8-tetrahydrofolate  (intracellular)
   Genes: MetaCyc_GC7Z_328_MONOMER

52. 5'-Inosinate phosphoribohydrolase, EC 3.2.2.12
   hypoxanthine + D-ribose 5-phosphate ⇌ IMP(2-) + H2O  (intracellular)
   Genes: SMU_14

53. GMP:diphosphate 5-phospho-alpha-D-ribosyltransferase, EC 2.4.2.22, 2.4.2.7, 2.4.2.8
   guanine + 5-phosphoribosyl diphosphate ⇌ diphosphate(3-) + GMP(3-)  (intracellular)
   Genes: SMU_14 or SMU_1467 or MetaCyc_GC7Z_12_MONOMER

54. GTP diphosphohydrolase (diphosphate-forming), EC 3.5.4.25, 3.6.1.19, 3.6.1.55, 3.6.1.8, 3.6.1.9
   H2O + GTP ⇌ H(+) + diphosphate(3-) + GMP(3-)  (intracellular)
   Genes: SMU_1717c

55. Guanosine 5'-monophosphate phosphohydrolase, EC 3.1.3.1, 3.1.3.2, 3.1.3.25, 3.1.3.31, 3.1.3.5, 3.1.3.6, 3.6.1.11
   guanosine + phosphate ⇌ GMP(3-) + H2O  (intracellular)
   Genes: MetaCyc_GC7Z_1151_MONOMER

56. XTP pyrophosphohydrolase, EC 3.6.1.-, 3.6.1.19
   H(+) + diphosphate(3-) + 5'-xanthylate(2-) ⇌ XTP(3-) + H2O  (intracellular)
   Genes: SMU_1717c

57. 2'-Deoxyinosine-5'-triphosphate pyrophosphohydrolase, EC 3.6.1.-, 3.6.1.19
   dITP + H2O ⇌ H(+) + diphosphate(3-) + dIMP  (intracellular)
   Genes: SMU_1717c

58. 1-(5'-Phosphoribosyl)-5-amino-4-imidazolecarboxamide:pyrophosphate phosphoribosyltransferase, EC 2.4.2.7
   5-phosphoribosyl diphosphate + 5-amino-4-imidazolecarboxyamide ⇌ diphosphate(3-) + 5-amino-1-(5-phospho-D-ribosyl)imidazole-4-carboxamide(2-)  (intracellular)
   Genes: SMU_1467

59. 1-(5'-Phosphoribosyl)-5-amino-4-(N-succinocarboxamide)-imidazole AMP-lyase, EC 4.3.2.2
   (2S)-2-[5-amino-1-(5-O-phosphonato-beta-D-ribosyl)imidazole-4-carboxamido]succinate ⇌ 5-amino-1-(5-phospho-D-ribosyl)imidazole-4-carboxamide(2-) + fumarate(2-)  (intracellular)
   Genes: SMU_59 or MetaCyc_GC7Z_75_MONOMER

60. guanosine-3',5'-bis(diphosphate) 3'-diphosphohydrolase, EC 3.1.7.2
   H(+) + guanosine 3',5'-bis(diphosphate) + H2O ⇌ diphosphate(3-) + GDP(2-)  (intracellular)
   Genes: MetaCyc_GC7Z_1931_MONOMER

61. ATP:GDP phosphotransferase, EC 2.7.4.6, 2.7.4.8
   H(+) + GTP + ADP ⇌ ATP + GDP(2-)  (intracellular)
   Genes: SMU_1190

62. GTP phosphohydrolase, EC 3.6.1.15, 3.6.1.3, 3.6.1.5, 3.6.5.-, 3.6.5.1, 3.6.5.2, 3.6.5.3, 3.6.5.4, 3.6.5.5, 3.6.5.6, 3.6.5.n1
   H(+) + H2O + GTP ⇌ H(+) + GDP(2-) + phosphate  (intracellular)
   Genes: MetaCyc_GC7Z_357_MONOMER or MetaCyc_GC7Z_944_MONOMER or MetaCyc_GC7Z_1705_MONOMER

63. hypoxanthine:NAD+ oxidoreductase, EC 1.1.1.204, 1.17.1.4
   H2O + hypoxanthine + NAD(+) ⇌ H(+) + NADH(2-) + 9H-xanthine  (intracellular)

64. R02141, EC 3.5.2.-
   H(+) + 4-ureido-5-imidazole carboxylate ⇌ 9H-xanthine + H2O  (intracellular)

65. ATP:D-ribose-5-phosphate diphosphotransferase, EC 2.7.6.1
   H(+) + AMP + 5-phosphoribosyl diphosphate ⇌ ATP + D-ribose 5-phosphate  (intracellular)
   Genes: SMU_1050 or SMU_23 or MetaCyc_GC7Z_40_MONOMER or MetaCyc_GC7Z_998_MONOMER

66. D-Ribose 1,5-phosphomutase, EC 5.4.2.2, 5.4.2.7
   alpha-D-ribose 1-phosphate(2-) ⇌ D-ribose 5-phosphate  (intracellular)
   Genes: SMU_1233 or SMU_1077 or MetaCyc_GC7Z_1171_MONOMER

67. ADP-ribose ribophosphohydrolase, EC 3.6.1.-, 3.6.1.13, 3.6.1.21, 3.6.1.53
   H2O + ADP-D-ribose ⇌ 2 H(+) + AMP + D-ribose 5-phosphate  (intracellular)
   Genes: SMU_1634c

68. 1-(5-Phosphoribosyl)-5-amino-4-carboxyimidazole:L-aspartate ligase (ADP-forming), EC 6.3.2.6
   H(+) + (2S)-2-[5-amino-1-(5-O-phosphonato-beta-D-ribosyl)imidazole-4-carboxamido]succinate + ADP + phosphate ⇌ ATP + L-aspartate(1-) + 5-amino-1-(5-phosphonato-D-ribosyl)imidazole-4-carboxylate  (intracellular)
   Genes: SMU_29 or MetaCyc_GC7Z_46_MONOMER

69. 5-carboxyamino-1-(5-phospho-D-ribosyl)imidazole carboxymutase, EC 5.4.99.18
   5-amino-1-(5-phosphonato-D-ribosyl)imidazole-4-carboxylate ⇌ 5-carboxylatoamino-1-(5-O-phosphonato-D-ribosyl)imidazole(3-)  (intracellular)
   Genes: SMU_50 or MetaCyc_GC7Z_67_MONOMER

70. ATP:AMP phosphotransferase, EC 2.7.4.3
   AMP + ATP ⇌ 2 ADP  (intracellular)
   Genes: SMU_2005 or MetaCyc_GC7Z_1893_MONOMER

71. Adenosine:phosphate alpha-D-ribosyltransferase, EC 2.4.2.1, 2.4.2.28
   adenosine + phosphate ⇌ adenine + alpha-D-ribose 1-phosphate(2-)  (intracellular)
   Genes: SMU_1227 or SMU_1229 or MetaCyc_GC7Z_2006_MONOMER

72. Deoxyadenosine:orthophosphate ribosyltransferase, EC 2.4.2.1, 2.4.2.4
   adenine + 2-deoxy-alpha-D-ribose 1-phosphate(2-) ⇌ 2'-deoxyadenosine + phosphate  (intracellular)
   Genes: SMU_1227 or SMU_1229 or MetaCyc_GC7Z_2006_MONOMER

73. Adenosine ribohydrolase, EC 3.2.2.1, 3.2.2.7, 3.2.2.8
   H2O + adenosine ⇌ adenine + beta-D-ribose  (intracellular)
   Genes: SMU_1227 or SMU_1229

74. guanosine:phosphate alpha-D-ribosyltransferase, EC 2.4.2.1, 2.4.2.15
   guanine + alpha-D-ribose 1-phosphate(2-) ⇌ guanosine + phosphate  (intracellular)
   Genes: SMU_1227 or SMU_1229 or MetaCyc_GC7Z_463_MONOMER or MetaCyc_GC7Z_1165_MONOMER or MetaCyc_GC7Z_1167_MONOMER

75. Deoxyguanosine:orthophosphate ribosyltransferase, EC 2.4.2.1, 2.4.2.4
   guanine + 2-deoxy-alpha-D-ribose 1-phosphate(2-) ⇌ 2'-deoxyguanosine + phosphate  (intracellular)
   Genes: SMU_1227 or SMU_1229 or MetaCyc_GC7Z_2006_MONOMER

76. ATP:ADP phosphatransferase, EC 2.4.2.12, 2.7.4.6, 3.6.4.10
   ATP + ADP ⇌ ATP + ADP  (intracellular)
   Genes: SMU_1190

77. guanosine 3'-diphosphate 5'-triphosphate 5'-phosphohydrolase, EC 3.6.1.11, 3.6.1.40
   2 H(+) + guanosine 3',5'-bis(diphosphate) + phosphate ⇌ H(+) + guanosine 3'-diphosphate 5'-triphosphate + H2O  (intracellular)

78. ATP:GTP 3'-diphosphotransferase, EC 2.7.6.5
   H(+) + AMP + guanosine 3'-diphosphate 5'-triphosphate ⇌ ATP + GTP  (intracellular)
   Genes: SMU_1046c or SMU_2044 or MetaCyc_GC7Z_882_MONOMER or MetaCyc_GC7Z_995_MONOMER

79. ATP phosphohydrolase, EC 3.6.3.6
   H2O + ATP ⇌ H(+) + ADP + phosphate  (intracellular)
   Genes: MetaCyc_GC7Z_1309_MONOMER

80. Adenosine 5'-monophosphate phosphohydrolase, EC 3.1.3.1, 3.1.3.2, 3.1.3.31, 3.1.3.5, 3.1.3.6, 3.6.1.11, 3.6.1.5, 3.6.1.9
   adenosine + phosphate ⇌ AMP + H2O  (intracellular)
   Genes: MetaCyc_GC7Z_1151_MONOMER

81. Carbamoyl-phosphate:oxamate carbamoyltransferase, EC 2.1.3.5
   oxalurate + phosphate ⇌ carbamoyl phosphate(2-) + oxamate  (intracellular)

82. (S)-Ureidoglycolate:NADP+ oxidoreductase, EC 1.1.1.154
   H(+) + oxalurate + NADPH ⇌ (-)-ureidoglycolate + NADP(+)  (intracellular)

Genes: SMU_1190, MetaCyc_GC7Z_1129_MONOMER, SMU_1050, SMU_23, MetaCyc_GC7Z_40_MONOMER, MetaCyc_GC7Z_998_MONOMER, SMU_1233, SMU_1077, MetaCyc_GC7Z_1171_MONOMER, SMU_667, SMU_668c, MetaCyc_GC7Z_942_MONOMER, SMU_32, MetaCyc_GC7Z_49_MONOMER, SMU_48, MetaCyc_GC7Z_65_MONOMER, SMU_35, SMU_1073, SMU_37, MetaCyc_GC7Z_52_MONOMER, SMU_34, MetaCyc_GC7Z_51_MONOMER, MetaCyc_GC7Z_54_MONOMER, SMU_59, MetaCyc_GC7Z_75_MONOMER, SMU_29, MetaCyc_GC7Z_46_MONOMER, SMU_155, SMU_1989, SMU_1990, SMU_2001, SMU_479, SMU_96, SMU_2074, SMU_02, SMU_1192, SMU_123, SMU_1581, SMU_1662, SMU_297, SMU_628, MetaCyc_GC7Z_651_MONOMER, MetaCyc_GC7Z_652_MONOMER, SMU_2005, MetaCyc_GC7Z_1893_MONOMER, SMU_268, MetaCyc_GC7Z_282_MONOMER, SMU_1467, MetaCyc_GC7Z_1380_MONOMER, SMU_1295, MetaCyc_GC7Z_1226_MONOMER, SMU_1227, SMU_1229, MetaCyc_GC7Z_2006_MONOMER, MetaCyc_GC7Z_463_MONOMER, MetaCyc_GC7Z_1165_MONOMER, MetaCyc_GC7Z_1167_MONOMER, SMU_2157, MetaCyc_GC7Z_2032_MONOMER, SMU_1066, SMU_1228c, MetaCyc_GC7Z_1014_MONOMER, MetaCyc_GC7Z_1166_MONOMER, SMU_14, MetaCyc_GC7Z_12_MONOMER, SMU_478, MetaCyc_GC7Z_474_MONOMER, SMU_1046c, SMU_2044, MetaCyc_GC7Z_882_MONOMER, MetaCyc_GC7Z_995_MONOMER, SMU_30, MetaCyc_GC7Z_47_MONOMER, SMU_1717c, SMU_1634c, SMU_265, MetaCyc_GC7Z_280_MONOMER, SMU_51, MetaCyc_GC7Z_68_MONOMER, SMU_50, MetaCyc_GC7Z_67_MONOMER, MetaCyc_GC7Z_1931_MONOMER, MetaCyc_GC7Z_357_MONOMER, MetaCyc_GC7Z_944_MONOMER, MetaCyc_GC7Z_1705_MONOMER, MetaCyc_GC7Z_1309_MONOMER, MetaCyc_GC7Z_1151_MONOMER, MetaCyc_GC7Z_328_MONOMER

Subsystem: Purine metabolism